One subsystem of iNX804 (Fxe/biomodels), a genome-scale metabolic model of an organism or community that the file does not name: 1287 reactions and 804 genes (part 5 of 6).
The model file names no subsystems; reactions are grouped by the subsystem or pathway that their identifiers have in BiGG, VMH, KEGG or MetaCyc, so a group may be only a fragment of its pathway.

752. purine-nucleoside phosphorylase (Xanthosine)
   phosphoric acid + xanthosine ⇌ alpha-D-Ribose 1-phosphate + 9H-xanthine  (cytosol)
   Genes: CAGL0J08800g

753. ADP,ATP carrier protein 1
   ADP [cytosol] + ATP [mitochondrion] + hydrogen [cytosol] + phosphoric acid [cytosol] → ADP [mitochondrion] + ATP [cytosol] + hydrogen [mitochondrion] + phosphoric acid [mitochondrion]
   Genes: CAGL0F04213g

754. indole-3-ethanol:NAD+ oxidoreductase,mitochondria
   hydrogen + (indol-3-yl)acetaldehyde + NADH → indole-3-ethanol + NAD(+)  (mitochondrion)
   Genes: CAGL0J01441g or CAGL0I07843g

755. L-1-pyrroline-3-hydroxy-5-carboxylate dehydrogenase NAD
   2 H2O + NAD(+) + (3R,5S)-1-pyrroline-3-hydroxy-5-carboxylic acid → erythro-4-hydroxy-L-glutamate(1-) + hydrogen + NADH  (mitochondrion)
   Genes: CAGL0D03982g

756. Thioredoxin reductase,mitochondria
   hydrogen + NADPH + thioredoxin disulfide → NADP(+) + thioredoxin dithiol  (mitochondrion)
   Genes: (CAGL0I01166g or CAGL0A02530g) and (CAGL0E00583g or CAGL0K00803g)

757. hydrogen peroxide reductase (thioredoxin), mitochondrial
   hydrogen peroxide + thioredoxin dithiol ⇌ 2 H2O + thioredoxin disulfide  (mitochondrion)
   Genes: CAGL0A04433g and (CAGL0E00583g or CAGL0K00803g)

758. Valine reversible mitochondrial transport via proton symport
   hydrogen [cytosol] + L-valine [cytosol] ⇌ hydrogen [mitochondrion] + L-valine [mitochondrion]
   Genes: CAGL0K05753g or CAGL0L07546g or CAGL0L03267g or CAGL0B01012g or CAGL0H08393g or CAGL0B03773g or CAGL0D02178g or CAGL0J08162g or CAGL0E01089g or CAGL0C00539g

759. malate dehydrogenase, mitochondrial
   (S)-Malate + NAD(+) ⇌ hydrogen + NADH + oxaloacetic acid  (mitochondrion)
   Genes: CAGL0L05236g or CAGL0L06798g or CAGL0E01705g or CAGL0L02035g

760. Valyl-tRNA synthetase, mitochondrial
   ATP + tRNA(Val) + L-valine → AMP + diphosphate(4-) + L-Valyl-tRNA(Val)  (mitochondrion)
   Genes: CAGL0G03091g

761. NAD kinase, mitochondrial
   ATP + NAD(+) → ADP + hydrogen + NADP(+)  (mitochondrion)
   Genes: CAGL0L01265g or CAGL0I01386g or CAGL0G02893g

762. phosphate transporter, mitochondrial
   hydrogen [cytosol] + phosphoric acid [cytosol] → hydrogen [mitochondrion] + phosphoric acid [mitochondrion]
   Genes: CAGL0F00231g or CAGL0J05522g

763. thymidine phosphorylase
   thymidine + phosphoric acid ⇌ 2-deoxy-D-ribofuranose 1-phosphate + thymine  (cytosol)
   Genes: CAGL0J08800g

764. Glucose-6-phosphate isomerase
   alpha-D-glucose 6-phosphate ⇌ beta-D-Glucose 6-phosphate  (cytosol)
   Genes: CAGL0H05445g or CAGL0K03289g

765. alpha,alpha-trehalose-phosphate synthase (UDP-forming)
   alpha-D-glucose 6-phosphate + UDP-D-glucose → alpha,alpha'-Trehalose 6-phosphate + UDP  (cytosol)
   Genes: (CAGL0J09812g and CAGL0G05335g and CAGL0H02387g) or (CAGL0J09812g and CAGL0G05335g and CAGL0J06468g)

766. Trehalose-phosphatase
   H2O + alpha,alpha'-Trehalose 6-phosphate → hydrogen + phosphoric acid + alpha,alpha-Trehalose  (cytosol)
   Genes: (CAGL0J09812g and CAGL0G05335g and CAGL0H02387g) or (CAGL0J09812g and CAGL0G05335g and CAGL0J06468g)

767. Mitochondrial oxaloacetate transport protein
   hydrogen [cytosol] + oxaloacetic acid [cytosol] → hydrogen [mitochondrion] + oxaloacetic acid [mitochondrion]
   Genes: CAGL0K11616g

768. Citrate plasma membrane transport
   citric acid [extracellular space] + hydrogen [extracellular space] ⇌ citric acid [cytosol] + hydrogen [cytosol]

769. Aconitate hydratase
   citric acid ⇌ isocitric acid  (cytosol)
   Genes: CAGL0D06424g or CAGL0F02431g

770. citrate/isocitrate antiport into peroxisome
   citric acid [cytosol] + isocitric acid [compartment x] ⇌ citric acid [compartment x] + isocitric acid [cytosol]

771. Isocitrate lyase
   isocitric acid → glyoxylate + succinic acid  (cytosol)
   Genes: CAGL0J03058g or CAGL0G09273g

772. glyoxylate transport, peroxisomal
   glyoxylate [cytosol] ⇌ glyoxylate [compartment x]

773. CTP/CMP antiport
   CMP [mitochondrion] + CTP [cytosol] + 2 hydrogen [cytosol] → CMP [cytosol] + CTP [mitochondrion] + 2 hydrogen [mitochondrion]
   Genes: CAGL0M05225g

774. biotin-[acetyl-CoA-carboxylase] ligase
   ATP + Biotin + hydrogen → Biotinyl-5'-AMP + diphosphate(4-)  (cytosol)
   Genes: CAGL0I03806g

775. Biotinyl-5'-AMP:apo-[carboxylase] ligase (AMP-forming)
   Apo-[carboxylase] + Biotinyl-5'-AMP → AMP + Holo-[carboxylase] + hydrogen  (cytosol)
   Genes: CAGL0I03806g

776. Holo-[carboxylase] transport (Mitochondrial)
   Holo-[carboxylase] [mitochondrion] ⇌ Holo-[carboxylase] [cytosol]

777. (R)-Acetoin:NAD+ oxidoreductase
   Diacetyl + hydrogen + NADH → (R)-Acetoin + NAD(+)  (cytosol)
   Genes: CAGL0D00198g

778. prephenate dehydrogenase (NADP)
   NAD(+) + prephenic acid → 3-(4-Hydroxyphenyl)pyruvate + carbon dioxide + NADH  (cytosol)
   Genes: CAGL0C03223g or CAGL0D05544g or CAGL0E03850g or CAGL0M06017g

779. methanol:NAD+ oxidoreductase
   methanol + NAD(+) ⇌ formaldehyde + hydrogen + NADH  (cytosol)
   Genes: CAGL0J01441g or CAGL0I07843g

780. acetyl-CoA:D-glucosamine-6-phosphate N-acetyltransferase
   Acetyl coenzyme A + alpha-D-glucosamine 6-phosphate ⇌ coenzyme A + hydrogen + N-acetyl-D-glucosamine 6-phosphate  (cytosol)
   Genes: CAGL0D02156g

781. orotidine-5'-phosphate decarboxylase
   hydrogen + orotidine 5'-(dihydrogen phosphate) → carbon dioxide + UMP  (cytosol)
   Genes: CAGL0I03080g

782. 5'-nucleotidase (UMP)
   H2O + UMP → phosphoric acid + uridine  (cytosol)

783. uridine kinase (ATP:Uridine)
   ATP + uridine → ADP + hydrogen + UMP  (cytosol)
   Genes: CAGL0I05654g

784. Cytidylate kinase
   ADP + UDP ⇌ ATP + UMP  (cytosol)
   Genes: CAGL0L09867g

785. Phosphoacetylglucosacine cutase
   N-acetyl-D-glucosamine 6-phosphate ⇌ N-acetyl-alpha-D-glucosamine 1-phosphate  (cytosol)
   Genes: CAGL0B03597g

786. alpha,alpha-trehalase
   H2O + alpha,alpha-Trehalose ⇌ 2 D-Glucose  (cytosol)
   Genes: CAGL0M10439g or CAGL0C04323g or CAGL0K05137g

787. Composition of cell wall
   0.2058 1,3-beta-D-Glucan + 0.8181 1,6-beta-D-Glucan + 0.0588 chitin + 2.381 D-Glucose + 2.1458 D-Mannose + 0.0418 protein → cell wall  (cytosol)

788. glucose transport, vacuolar
   D-Glucose [cytosol] ⇌ D-Glucose [vacuole]

789. hexokinase (D-glucose:ATP)
   ATP + D-Glucose → ADP + alpha-D-glucose 6-phosphate + hydrogen  (cytosol)
   Genes: CAGL0A04829g or CAGL0F00605g or CAGL0H07579g

790. UDPglucose--hexose-1-phosphate uridylyltransferase
   alpha-D-galactose 1-phosphate + UDP-D-glucose ⇌ D-glucopyranose 1-phosphate + UDP-D-galactose  (cytosol)
   Genes: CAGL0B00550g or CAGL0I05016g

791. UDPglucose 4-epimerase
   UDP-D-galactose ⇌ UDP-D-glucose  (cytosol)
   Genes: CAGL0E05170g

792. glycogen synthase (UDPGlc)
   UDP-D-glucose → glycogen + hydrogen + UDP  (cytosol)
   Genes: (CAGL0H02695g and CAGL0K10626g) or (CAGL0H02695g and CAGL0F04719g)

793. Glucoamylase 1
   glycogen + H2O → D-Glucose  (cytosol)
   Genes: CAGL0G09977g

794. Glycogen vacuolar transport via autophagy
   glycogen [cytosol] → glycogen [vacuole]

795. glucan 1,4-alpha-glucosidase, vacuole
   glycogen + H2O → D-Glucose  (vacuole)
   Genes: CAGL0G02717g

796. the 1,3-Beta-D-glucan synthase:
   UDP-D-glucose → 1,3-beta-D-Glucan + hydrogen + UDP  (cytosol)
   Genes: (CAGL0L08184g or CAGL0K00583g or CAGL0G04851g) and (CAGL0K04037g or CAGL0G01034g or CAGL0M13827g)

797. Endo-1,3-beta-glucan glucohydrase
   1,3-beta-D-Glucan + H2O → D-Glucose  (cytosol)
   Genes: CAGL0G00220g

798. 1,6-beta-glucan synthase
   UDP-D-glucose → 1,6-beta-D-Glucan + hydrogen + UDP  (cytosol)
   Genes: CAGL0I10054g or CAGL0F04873g

799. glycogen synthase
   H2O + UDP-D-glucose → (1,4-alpha-D-Glucosyl)n + hydrogen + UDP  (cytosol)
   Genes: (CAGL0H02695g and CAGL0K10626g) or (CAGL0H02695g and CAGL0F04719g)

800. 1,4-alpha-glucan branching enzyme
   (1,4-alpha-D-Glucosyl)n → glycogen + H2O  (cytosol)
   Genes: CAGL0M03377g

801. UDPgalactose transport (Golgi apparatus)
   UDP-D-galactose [cytosol] → UDP-D-galactose [Golgi apparatus]
   Genes: CAGL0H00847g

802. phosphoglucosamine mutase
   alpha-D-glucosamine 1-phosphate ⇌ alpha-D-glucosamine 6-phosphate  (cytosol)
   Genes: CAGL0B03597g

803. L-glutamate transport into mitochondria via hydroxide ion antiport
   L-glutamic acid [cytosol] + Hydroxide ion [mitochondrion] → L-glutamic acid [mitochondrion] + Hydroxide ion [cytosol]
   Genes: CAGL0K05753g or CAGL0B01012g or CAGL0L07546g or CAGL0H08393g or CAGL0L03267g or CAGL0D02178g or CAGL0B03773g or CAGL0A01199g or CAGL0E01089g or CAGL0C00539g

804. L-glutamine transport in via proton antiport (vacuolar)
   L-glutamine [cytosol] + hydrogen [vacuole] → L-glutamine [vacuole] + hydrogen [cytosol]
   Genes: CAGL0D03036g

805. L-glutamine transport out via proton symport, vacuolar
   L-glutamine [vacuole] + hydrogen [vacuole] → L-glutamine [cytosol] + hydrogen [cytosol]
   Genes: CAGL0E06468g or CAGL0G06622g

806. Glutaminase
   L-glutamine + H2O → L-glutamic acid + ammonia  (cytosol)

807. UTP:L-glutamine amido-ligase (ADP-forming)
   ATP + L-glutamine + H2O + UTP → ADP + CTP + L-glutamic acid + hydrogen + phosphoric acid  (cytosol)
   Genes: CAGL0F04433g

808. Ethanolamine-phosphate cytidylyltransferase
   CTP + Ethanolamine phosphate → CDP-ethanolamine + diphosphate(4-)  (cytosol)
   Genes: CAGL0F08723g

809. Dolichol kinase
   CTP + dolichol → CDP + Dolichol phosphate  (cytosol)
   Genes: CAGL0M07700g

810. ribonucleoside-diphosphate reductase (CDP)
   CDP + thioredoxin dithiol → dCDP + H2O + thioredoxin disulfide  (cytosol)
   Genes: (CAGL0J03146g and CAGL0D03432g) or (CAGL0J03146g and CAGL0G04213g)

811. Cytidylate kinase
   ATP + dCMP ⇌ ADP + dCDP  (cytosol)
   Genes: CAGL0L09867g

812. Cytidylate kinase
   ATP + CMP ⇌ ADP + CDP  (cytosol)
   Genes: CAGL0L09867g

813. CDP phosphohydrolase
   CDP + H2O → CMP + hydrogen + phosphoric acid  (cytosol)
   Genes: CAGL0H09746g

814. Dolichol-phosphate mannosyltransferase
   Dolichol phosphate + GDP-alpha-D-mannose → Dolichyl phosphate D-mannose + GDP + hydrogen  (cytosol)
   Genes: CAGL0G09955g

815. Dolichyl-phosphate-mannose--protein mannosyltransferase, endoplasmic reticular
   Dolichyl phosphate D-mannose → Dolichol phosphate + mannan  (cytosol)
   Genes: CAGL0J08734g or CAGL0F00759g or CAGL0K00979g or CAGL0M00220g or CAGL0L07216g or CAGL0L07172g

816. Alpha-mannosidase
   H2O + mannan → D-Mannose  (cytosol)
   Genes: CAGL0E05148g or CAGL0M00528g

817. ATP:D-mannose 6-phosphotransferase
   ATP + D-Mannose → ADP + D-mannose 6-phosphate + hydrogen  (cytosol)
   Genes: CAGL0A04829g or CAGL0H07579g or CAGL0F00605g

818. Phosphomannomutase
   D-mannose 6-phosphate ⇌ D-mannose 1-phosphate  (cytosol)
   Genes: CAGL0K12848g

819. D-mannose aldose-ketose-isomerase
   D-fructose ⇌ D-Mannose  (cytosol)
   Genes: CAGL0L02167g

820. mevalonate kinase (ctp)
   CTP + (R)-mevalonate → CDP + 2 hydrogen + (R)-5-phosphomevalonic acid  (cytosol)
   Genes: CAGL0F03861g

821. CTP phosphohydrolase
   CTP + H2O → CDP + 2 hydrogen + phosphoric acid  (cytosol)
   Genes: CAGL0H09746g

822. anthranilate synthase
   chorismic acid + L-glutamine → Anthranilate + L-glutamic acid + hydrogen + pyruvic acid  (cytosol)
   Genes: CAGL0F00253g or CAGL0I05016g

823. Imidazole-glycerol-3-phosphate synthase
   L-glutamine + 5-[(5-phospho-1-deoxy-D-ribulos-1-ylimino)methylamino]-1-(5-phospho-D-ribosyl)imidazole-4-carboxamide → 5-amino-1-(5-phospho-D-ribosyl)imidazole-4-carboxamide + D-erythro-1-(Imidazol-4-yl)glycerol 3-phosphate + L-glutamic acid + hydrogen  (cytosol)
   Genes: CAGL0C01595g

824. Imidazoleglycerol-phosphate dehydratase
   D-erythro-1-(Imidazol-4-yl)glycerol 3-phosphate → H2O + 3-(imidazol-4-yl)-2-oxopropyl dihydrogen phosphate  (cytosol)
   Genes: CAGL0L02937g

825. carbamoyl-phosphate synthase (glutamine-hydrolysing), nuclear
   2 ATP + L-glutamine + H2O + hydrogencarbonate → 2 ADP + carbamoyl phosphate + L-glutamic acid + 2 hydrogen + phosphoric acid  (cytosol)
   Genes: CAGL0L05676g or (CAGL0C04917g and CAGL0I09592g) or (CAGL0C04917g and CAGL0L05676g) or (CAGL0L05676g and CAGL0I09592g)

826. Aminodeoxychorismate synthase
   chorismic acid + L-glutamine → 4-Amino-4-deoxychorismate + L-glutamic acid  (cytosol)
   Genes: CAGL0M10934g

827. Aminodeoxychorismate lyase
   4-Amino-4-deoxychorismate → hydrogen + 4-Aminobenzoate + pyruvic acid  (cytosol)
   Genes: CAGL0M13497g

828. 4-Aminobenzoate mitochondrial transport via diffusion
   4-Aminobenzoate [cytosol] ⇌ 4-Aminobenzoate [mitochondrion]

829. dihydropteroate synthase, mitochondrial
   2-Amino-4-hydroxy-6-hydroxymethyl-7,8-dihydropteridine + 4-Aminobenzoate → 7,8-dihydropteroic acid + H2O  (mitochondrion)
   Genes: CAGL0J07920g

830. Dihydropteroate mitochondrial transport via diffusion
   7,8-dihydropteroic acid [cytosol] ⇌ 7,8-dihydropteroic acid [mitochondrion]

831. Dihydropteroate synthase
   (2-amino-4-hydroxy-7,8-dihydropteridin-6-yl)methyl trihydrogen diphosphate + 4-Aminobenzoate → 7,8-dihydropteroic acid + diphosphate(4-)  (mitochondrion)
   Genes: CAGL0J07920g

832. glutamine phosphoribosyldiphosphate amidotransferase
   L-glutamine + H2O + 5-O-phosphono-alpha-D-ribofuranosyl diphosphate → L-glutamic acid + diphosphate(4-) + 5-phospho-beta-D-ribosylamine  (cytosol)
   Genes: CAGL0M13717g

833. 3',5'-bisphosphate nucleotidase
   H2O + adenosine 3,5-bismonophosphate → AMP + phosphoric acid  (cytosol)
   Genes: CAGL0C05247g

834. PAP plasma membrane transport
   adenosine 3,5-bismonophosphate [compartment x] ⇌ adenosine 3,5-bismonophosphate [cytosol]

835. PAP plasma membrane transport
   adenosine 3,5-bismonophosphate [mitochondrion] ⇌ adenosine 3,5-bismonophosphate [cytosol]

836. 2'-Deoxyadenosine 5'-diphosphate:oxidized-thioredoxin 2'-oxidoreductase
   ADP + thioredoxin dithiol → dADP + H2O + thioredoxin disulfide  (cytosol)
   Genes: (CAGL0J03146g and CAGL0D03432g) or (CAGL0J03146g and CAGL0G04213g)

837. ribonucleoside-diphosphate reductase (UDP)
   thioredoxin dithiol + UTP → dUTP + H2O + thioredoxin disulfide  (cytosol)
   Genes: CAGL0K00803g or CAGL0K00803g or CAGL0E00583g

838. ribonucleoside-diphosphate reductase (GDP)
   GTP + thioredoxin dithiol → dGTP + H2O + thioredoxin disulfide  (cytosol)
   Genes: CAGL0K00803g or CAGL0E00583g or CAGL0K00803g

839. nucleoside-diphosphate kinase (ATP:dGDP)
   ATP + dGDP ⇌ ADP + dGTP  (cytosol)
   Genes: CAGL0M13277g or CAGL0E05610g

840. Inosine triphosphate pyrophosphatase
   dGTP + H2O → dGMP + hydrogen + diphosphate(4-)  (cytosol)
   Genes: CAGL0F00429g

841. deoxyguanylate kinase (dGMP:ATP)
   ATP + dGMP ⇌ ADP + dGDP  (cytosol)
   Genes: CAGL0K06281g

842. nucleoside-triphosphatase (dGTP)
   dGTP + H2O → dGDP + hydrogen + phosphoric acid  (cytosol)

843. ribonucleoside-diphosphate reductase (ADP)
   ATP + thioredoxin dithiol → dATP + H2O + thioredoxin disulfide  (cytosol)
   Genes: CAGL0K00803g or CAGL0E00583g or CAGL0K00803g

844. ribonucleoside-diphosphate reductase (GDP)
   GDP + thioredoxin dithiol → dGDP + H2O + thioredoxin disulfide  (cytosol)
   Genes: (CAGL0J03146g and CAGL0D03432g) or (CAGL0J03146g and CAGL0G04213g)

845. hydrogen peroxide reductase (thioredoxin)
   hydrogen peroxide + thioredoxin dithiol → 2 H2O + thioredoxin disulfide  (cytosol)
   Genes: (CAGL0K00803g or CAGL0E00583g) and (CAGL0K06259g or CAGL0G07271g)

846. ribonucleoside-diphosphate reductase (UDP)
   thioredoxin dithiol + UDP → dUDP + H2O + thioredoxin disulfide  (cytosol)
   Genes: (CAGL0J03146g and CAGL0D03432g) or (CAGL0J03146g and CAGL0G04213g)

847. thiosulfate 2-amino-2-carboxyethyltransferase (reducing, L-cysteine-forming)
   O-acetyl-L-serine + thioredoxin dithiol + thiosulfate(1-) → Acetate + L-cysteine + sulfurous acid + 2 hydrogen + thioredoxin disulfide  (cytosol)
   Genes: CAGL0D06402g or CAGL0F08789g

848. O-succinylhomoserine lyase (L-cysteine)
   L-cysteine + O-succinyl-L-homoserine → hydrogen + L-cystathionine + succinic acid  (cytosol)
   Genes: CAGL0I01276g or CAGL0M00550g

849. cystathione b-lyase
   H2O + L-cystathionine → L-homocysteine + ammonia + pyruvic acid  (cytosol)
   Genes: CAGL0L06094g

850. cystathionine beta-synthase
   L-homocysteine + L-serine → H2O + L-cystathionine  (cytosol)
   Genes: CAGL0E03157g

851. L-cystathionine cysteine-lyase (deaminating; 2-oxobutanoate-forming)
   H2O + L-cystathionine → L-cysteine + ammonia + 2-Oxobutanoate  (cytosol)
   Genes: CAGL0K05665g or CAGL0I01276g or CAGL0H06370g or CAGL0H06369g

852. cystathione peroxisomal transport
   L-cystathionine [cytosol] ⇌ L-cystathionine [compartment x]

853. cystathione b-lyase, peroxisomal
   H2O + L-cystathionine → L-homocysteine + ammonia + pyruvic acid  (compartment x)
   Genes: CAGL0L06094g

854. 5-methyltetrahydropteroyltriglutamate--homocysteine methyltransferase
   L-homocysteine + 5-methyltetrahydropteroyltri-L-glutamic acid → L-methionine + tetrahydropteroyltri-L-glutamic acid  (cytosol)
   Genes: CAGL0I04994g

855. methionine adenosyltransferase
   ATP + H2O + L-methionine → phosphoric acid + diphosphate(4-) + S-adenosyl-L-methionine  (cytosol)
   Genes: CAGL0J08415g or CAGL0B01122g

856. S-Adenosyl-L-methionine reversible transport, mitochondrial
   S-adenosyl-L-methionine [cytosol] ⇌ S-adenosyl-L-methionine [mitochondrion]
   Genes: CAGL0H03839g

857. S-adenosyl-L-methionine:3-hexaprenyl-4,5-dihydroxylate O-methyltransferase, mitochondrial
   3-Hexaprenyl-4,5-dihydroxybenzoate + S-adenosyl-L-methionine → 3-Hexaprenyl-4-hydroxy-5-methoxybenzoate + hydrogen + S-adenosyl-L-homocysteine  (mitochondrion)
   Genes: CAGL0I07601g and CAGL0F05423g and CAGL0J06710g and CAGL0F08239g and CAGL0K10274g and CAGL0F07183g and CAGL0A03949g

858. S-adenosyl-L-homocysteine reversible transport, mitochondrial
   S-adenosyl-L-homocysteine [cytosol] ⇌ S-adenosyl-L-homocysteine [mitochondrion]

859. methylene-fatty-acyl-phospholipid synthase
   phosphatidyl-N-methylethanolamine + S-adenosyl-L-methionine → hydrogen + Phosphatidyl-N-dimethylethanolamine + S-adenosyl-L-homocysteine  (cytosol)
   Genes: CAGL0F00363g

860. Phospholipid methyltransferase
   Phosphatidyl-N-dimethylethanolamine + S-adenosyl-L-methionine → 2 hydrogen + Phosphatidylcholine + S-adenosyl-L-homocysteine  (cytosol)
   Genes: CAGL0F00363g

861. Phospholipase
   H2O + Phosphatidylcholine → Choline + phosphatidic acid  (cytosol)
   Genes: CAGL0L03135g

862. diacylglycerol pyrophosphate phosphatase
   H2O + phosphatidic acid → 1,2-Diacyl-sn-glycerol + phosphoric acid  (cytosol)
   Genes: CAGL0H01177g

863. triglycerol synthesis
   Acyl-CoA + 1,2-Diacyl-sn-glycerol → coenzyme A + hydrogen + triglycerides  (cytosol)
   Genes: CAGL0C02981g

864. Phosphatidate mitochondrial membrane transport
   phosphatidic acid [cytosol] → phosphatidic acid [mitochondrion]

865. Phospholipid-translocating ATPase
   ATP [mitochondrion] + H2O [mitochondrion] + phosphatidic acid [mitochondrion] → ADP [mitochondrion] + hydrogen [cytosol] + phosphatidic acid [cytosol] + phosphoric acid [mitochondrion]
   Genes: CAGL0G06270g and (CAGL0L11814g or CAGL0G08085g) and (CAGL0L11814g or CAGL0G06270g or CAGL0H04477g) and CAGL0L00715g

866. Adenosylhomocysteinase (S-adenosyl-l-homocysteine hydrolase)
   H2O + S-adenosyl-L-homocysteine → Adenosine + L-homocysteine  (cytosol)
   Genes: CAGL0C02189g

867. Adenosine transport
   Adenosine [mitochondrion] ⇌ Adenosine [cytosol]

868. ATP:adenosine 5'-phosphotransferase
   Adenosine + ATP → ADP + AMP + hydrogen  (cytosol)
   Genes: CAGL0C04983g

869. purine-nucleoside phosphorylase (Adenosine)
   Adenosine + H2O → Adenine + D-ribofuranose  (cytosol)
   Genes: CAGL0J08800g or CAGL0F02585g

870. diphthine synthase
   2-(3-Carboxy-3-aminopropyl)-L-histidine + S-adenosyl-L-methionine → 2-[3-Carboxy-3-(methylammonio)propyl]-L-histidine + hydrogen + S-adenosyl-L-homocysteine  (cytosol)
   Genes: CAGL0B04961g

871. 3-Isopropylmalate 3-methyltransferase
   (2R,3S)-3-isopropylmalate + S-adenosyl-L-methionine → 3-isopropylmalate-methyl-ester + S-adenosyl-L-homocysteine  (cytosol)
   Genes: CAGL0L12012g or CAGL0H00418g

872. cholestenol delta-isomerase, lumped reaction
   dioxygen + S-adenosyl-L-methionine + zymosterol → 2 H2O + hydrogen + 5,7,22,24(28)-ergostatetraenol + S-adenosyl-L-homocysteine  (cytosol)

873. S-methylmethionine permease 2 ppa
   S-adenosyl-L-methionine [extracellular space] ⇌ S-adenosyl-L-methionine [cytosol]
   Genes: CAGL0L03267g or CAGL0B03773g or CAGL0B01012g or CAGL0H08393g or CAGL0L07546g or CAGL0K05753g or CAGL0D02178g

874. Nicotinamide N-methyltransferase
   nicotinamide + S-adenosyl-L-methionine → 1-Methylnicotinamide + S-adenosyl-L-homocysteine  (cytosol)
   Genes: CAGL0M09801g

875. hnRNP arginine N-methyltransferase
   L-histidine + S-adenosyl-L-methionine → hydrogen + N(pros)-methyl-L-histidine + S-adenosyl-L-homocysteine  (cytosol)
   Genes: CAGL0B00484g or CAGL0I10989g or CAGL0K06457g or CAGL0L10846g

876. uroporphyrinogen methyltransferase
   2 S-adenosyl-L-methionine + uroporphyrinogen III → hydrogen + precorrin-2 + 2 S-adenosyl-L-homocysteine  (cytosol)
   Genes: CAGL0G01903g

877. Methionyl-tRNA synthetase
   ATP + L-methionine + tRNA(Met) → AMP + 2 hydrogen + Met-tRNA(Met) + diphosphate(4-)  (cytosol)
   Genes: CAGL0F08459g

878. guanosine transport in via proton symport
   guanosine [extracellular space] + hydrogen [extracellular space] → guanosine [cytosol] + hydrogen [cytosol]

879. cytidine transport in via proton symport
   cytidine [extracellular space] + hydrogen [extracellular space] → cytidine [cytosol] + hydrogen [cytosol]
   Genes: CAGL0J08712g

880. cytidine kinase (GTP)
   cytidine + GTP → CMP + GDP + hydrogen  (cytosol)
   Genes: CAGL0I05654g

881. Trehalose plasma membrane transport
   hydrogen [extracellular space] + alpha,alpha-Trehalose [extracellular space] → hydrogen [cytosol] + alpha,alpha-Trehalose [cytosol]

882. thymidine transport in via proton symport
   thymidine [extracellular space] + hydrogen [extracellular space] → thymidine [cytosol] + hydrogen [cytosol]

883. thymidine kinase (ATP:thymidine)
   ATP + thymidine → ADP + dTMP + hydrogen  (cytosol)
   Genes: CAGL0H01881g

884. dTMP kinase
   ATP + dTMP ⇌ ADP + dTDP  (cytosol)
   Genes: CAGL0H01881g

885. dTDP phosphohydrolase
   dTDP + H2O → dTMP + hydrogen + phosphoric acid  (cytosol)
   Genes: CAGL0H09746g

886. 5'-nucleotidase (dTMP)
   dTMP + H2O → thymidine + phosphoric acid  (cytosol)

887. nucleoside-diphosphate kinase (ATP:dTDP)
   ATP + dTDP ⇌ ADP + dTTP  (cytosol)
   Genes: CAGL0M13277g

888. dTTP nucleotidohydrolase
   dTTP + H2O → dTDP + hydrogen + phosphoric acid  (cytosol)
   Genes: CAGL0H09746g

889. inosine transport in via proton symport
   hydrogen [extracellular space] + inosine [extracellular space] → hydrogen [cytosol] + inosine [cytosol]

890. deoxycytidine transport in via proton symport
   2-deoxycytidine [extracellular space] + hydrogen [extracellular space] → 2-deoxycytidine [cytosol] + hydrogen [cytosol]

891. Uridine permease
   hydrogen [extracellular space] + uracil [extracellular space] → hydrogen [cytosol] + uracil [cytosol]
   Genes: CAGL0F04499g or CAGL0B04433g

892. yUMP synthetase
   alpha-D-ribose 5-phosphate + uracil ⇌ H2O + pseudouridine 5'-phosphate  (cytosol)
   Genes: CAGL0E05764g or CAGL0L08998g or CAGL0M03619g or CAGL0L08998g

893. UMP pyrophosphorylase
   5-O-phosphono-alpha-D-ribofuranosyl diphosphate + uracil → diphosphate(4-) + UMP  (cytosol)
   Genes: CAGL0H09064g

894. Proline-specific permease
   gamma-aminobutyric acid [extracellular space] + hydrogen [extracellular space] → gamma-aminobutyric acid [cytosol] + hydrogen [cytosol]
   Genes: CAGL0A04675g

895. phosphate reversible transport via symport
   hydrogen [extracellular space] + phosphoric acid [extracellular space] → hydrogen [cytosol] + phosphoric acid [cytosol]
   Genes: CAGL0B02475g or CAGL0I05632g or CAGL0F02387g

896. H(+)/biotin symporter
   Biotin [extracellular space] + hydrogen [extracellular space] → Biotin [cytosol] + hydrogen [cytosol]
   Genes: CAGL0K04609g or CAGL0K04565g

897. riboflavin transport in via proton symport
   hydrogen [extracellular space] + riboflavin [extracellular space] → hydrogen [cytosol] + riboflavin [cytosol]

898. riboflavin kinase
   ATP + riboflavin → ADP + FMN + hydrogen  (cytosol)
   Genes: CAGL0K11022g

899. cytosine transport in via proton symport
   cytosine [extracellular space] + hydrogen [extracellular space] → cytosine [cytosol] + hydrogen [cytosol]
   Genes: CAGL0L00671g or CAGL0J02948g

900. Urea active transporter
   2 hydrogen [extracellular space] + urea [extracellular space] → 2 hydrogen [cytosol] + urea [cytosol]
   Genes: CAGL0K03157g

901. guanosine transport in via proton symport
   2'-deoxyadenosine [extracellular space] + hydrogen [extracellular space] → 2'-deoxyadenosine [cytosol] + hydrogen [cytosol]

902. Transport, extracellular
   D-gluconic acid [extracellular space] + hydrogen [extracellular space] → D-gluconic acid [cytosol] + hydrogen [cytosol]

903. nmntp
   hydrogen [extracellular space] + NMN zwitterion [extracellular space] → hydrogen [cytosol] + NMN zwitterion [cytosol]

904. hypoxanthine reversible transport via proton symport
   hypoxanthine [extracellular space] + hydrogen [extracellular space] → hypoxanthine [cytosol] + hydrogen [cytosol]

905. D-fructose transport in via proton symport
   D-fructose [extracellular space] + hydrogen [extracellular space] → D-fructose [cytosol] + hydrogen [cytosol]
   Genes: CAGL0A01804g or CAGL0D02640g or CAGL0D02662g or CAGL0A02321g or CAGL0A02211g or CAGL0A02233g or CAGL0A00737g or CAGL0I00286g or CAGL0A01782g or CAGL0A01826g

906. hexokinase (D-fructose:ATP)
   ATP + D-fructose → ADP + D-fructose 6-phosphate + hydrogen  (cytosol)
   Genes: CAGL0A04829g or CAGL0F00605g or CAGL0H07579g

907. L-glutamate transport via proton symport, reversible
   L-glutamic acid [extracellular space] + hydrogen [extracellular space] → L-glutamic acid [cytosol] + hydrogen [cytosol]
   Genes: CAGL0H08393g or CAGL0B03773g or CAGL0D02178g or CAGL0J08162g or CAGL0K05753g or CAGL0B01012g or CAGL0L07546g or CAGL0L03267g or CAGL0D02178g or CAGL0A01199g

908. D-galactose transport in via proton symport
   D-galactose [extracellular space] + hydrogen [extracellular space] → D-galactose [cytosol] + hydrogen [cytosol]
   Genes: CAGL0I00286g or CAGL0D02640g or CAGL0D02662g or CAGL0A02321g or CAGL0A02211g or CAGL0A02233g or CAGL0A00737g or CAGL0A01782g or CAGL0A01804g or CAGL0A01826g or CAGL0M04103g

909. sucrose transport in via proton symport
   hydrogen [extracellular space] + Sucrose [extracellular space] → hydrogen [cytosol] + Sucrose [cytosol]

910. Uracil permease
   hydrogen [extracellular space] + uridine [extracellular space] → hydrogen [cytosol] + uridine [cytosol]
   Genes: CAGL0B04433g or CAGL0F04499g or CAGL0J08712g

911. adenosine transport in via proton symport
   Adenosine [extracellular space] + hydrogen [extracellular space] → Adenosine [cytosol] + hydrogen [cytosol]
   Genes: CAGL0J08712g

912. Choline transport protein
   Choline [extracellular space] + hydrogen [extracellular space] → Choline [cytosol] + hydrogen [cytosol]
   Genes: CAGL0H03399g

913. deoxyguanosine transport in via proton symport
   2'-deoxyguanosine [extracellular space] + hydrogen [extracellular space] → 2'-deoxyguanosine [cytosol] + hydrogen [cytosol]

914. Nicotinamide transporter (Extracellular)
   hydrogen [extracellular space] + nicotinamide [extracellular space] → hydrogen [cytosol] + nicotinamide [cytosol]
   Genes: CAGL0F08371g

915. Nicotinamidase
   H2O + nicotinamide ⇌ ammonia + nicotinic acid  (cytosol)
   Genes: CAGL0A01716g

916. deoxyuridine transport in via proton symport
   2'-deoxyuridine [extracellular space] + hydrogen [extracellular space] → 2'-deoxyuridine [cytosol] + hydrogen [cytosol]

917. Ribose plasma membrane transport
   hydrogen [extracellular space] + D-ribofuranose [extracellular space] → hydrogen [cytosol] + D-ribofuranose [cytosol]

918. Spontaneous Reaction
   2-Acetolactate + 3 hydrogen + dioxygen → carbon dioxide + Diacetyl + 2 H2O  (extracellular space)

919. Probable Biacetyl transport
   Diacetyl [extracellular space] → Diacetyl [cytosol]

920. O-acetyl-L-homoserine acetate-lyase (adding hydrogen sulfide)
   hydrogen sulfide + O-acetyl-L-homoserine → Acetate + L-homocysteine + hydrogen  (cytosol)
   Genes: CAGL0D06402g

921. O-succinyl-L-homoserine succinate-lyase
   hydrogen sulfide + O-succinyl-L-homoserine → L-homocysteine + hydrogen + succinic acid  (cytosol)
   Genes: CAGL0I01276g or CAGL0M00550g

922. Lysyl-tRNA synthetase
   ATP + L-lysine + tRNA(Lys) → AMP + L-lysyl-tRNA(Lys) + diphosphate(4-)  (cytosol)
   Genes: CAGL0K12012g

923. L-lysine transport in via proton antiport (vacuolar)
   hydrogen [vacuole] + L-lysine [cytosol] → hydrogen [cytosol] + L-lysine [vacuole]
   Genes: CAGL0B02079g or CAGL0J01375g

924. L-serine dehydratase
   L-serine → ammonia + pyruvic acid  (cytosol)
   Genes: CAGL0B00286g

925. serine O-acetyltransferase, irreversible
   Acetyl coenzyme A + L-serine → O-acetyl-L-serine + coenzyme A  (cytosol)

926. Seryl-tRNA synthetase
   ATP + L-serine + tRNA(Ser) → AMP + diphosphate(4-) + L-Seryl-tRNA(Ser)  (cytosol)
   Genes: CAGL0E04400g or CAGL0K11726g

927. L-tyrosine transport in via proton antiport (vacuolar)
   hydrogen [vacuole] + L-tyrosine [cytosol] → hydrogen [cytosol] + L-tyrosine [vacuole]
   Genes: CAGL0D03036g

928. L-tyrosine transport out via proton symport, vacuolar
   hydrogen [vacuole] + L-tyrosine [vacuole] → hydrogen [cytosol] + L-tyrosine [cytosol]
   Genes: CAGL0E06468g or CAGL0G06622g

929. Tyrosyl-tRNA synthetase
   ATP + tRNA(Tyr) + L-tyrosine → AMP + diphosphate(4-) + L-Tyrosyl-tRNA(Tyr)  (cytosol)
   Genes: CAGL0H09372g

930. Histidinol-phosphatase
   H2O + L-histidinol phosphate → L-histidinol + phosphoric acid  (cytosol)
   Genes: CAGL0I09009g

931. spermidine:oxygen oxidoreductase (spermidine-forming)
   H2O + dioxygen + spermine → beta-Aminopropion aldehyde + hydrogen peroxide + spermidine  (cytosol)
   Genes: CAGL0M07612g

932. spermidine excretion (cytosol to extracellular)
   spermidine [cytosol] → spermidine [extracellular space]
   Genes: CAGL0M08272g

933. spermidine:oxygen oxidoreductase (3-aminopropanal-forming)
   H2O + dioxygen + spermidine → beta-Aminopropion aldehyde + hydrogen peroxide + putrescine  (cytosol)
   Genes: CAGL0M07612g

934. deoxyhypusine synthase, cytosolic/mitochondrial
   ubiquinone-6 [mitochondrion] + H2O [cytosol] + spermidine [cytosol] → 4-aminobutanal [cytosol] + trimethylenediamine [cytosol] + Q6H2 [mitochondrion]
   Genes: CAGL0H07249g

935. 4-aminobutanal mitochondrial transport via diffusion
   4-aminobutanal [cytosol] ⇌ 4-aminobutanal [mitochondrion]

936. Electron-transferring-flavoprotein dehydrogenase
   ubiquinone-6 + FADH2 ⇌ FAD + Q6H2  (mitochondrion)
   Genes: CAGL0C03223g and CAGL0D01958g and CAGL0E03850g and CAGL0F05863g and CAGL0J00847g

937. PHC plasma membrane transport
   (3R,5S)-1-pyrroline-3-hydroxy-5-carboxylic acid [mitochondrion] ⇌ (3R,5S)-1-pyrroline-3-hydroxy-5-carboxylic acid [cytosol]

938. mevalonate kinase (gtp)
   GTP + (R)-mevalonate → GDP + hydrogen + (R)-5-phosphomevalonic acid  (cytosol)
   Genes: CAGL0F03861g

939. Mevalonate kinase
   ATP + (R)-mevalonate → ADP + hydrogen + (R)-5-phosphomevalonic acid  (cytosol)
   Genes: CAGL0F03861g

940. Isopentenyl diphosphate:dimethylallyl diphosphate isomerase (IPP isomerase)
   isopentenyl diphosphate → prenyl diphosphate  (cytosol)
   Genes: CAGL0J06952g

941. Dimethylallyltranstransferase
   prenyl diphosphate + isopentenyl diphosphate → geranyl diphosphate + diphosphate(4-)  (cytosol)
   Genes: CAGL0L00319g

942. Dimethylallyltranstransferase
   geranyl diphosphate + isopentenyl diphosphate → 2 trans,trans-Farnesyl diphosphate + diphosphate(4-)  (cytosol)
   Genes: CAGL0L00319g

943. Farnesyl-diphosphate:farnesyl-diphosphate farnesyltransferase
   2 2 trans,trans-Farnesyl diphosphate → Presqualene diphosphate + diphosphate(4-)  (cytosol)
   Genes: CAGL0M07095g

944. farnesyltranstransferase
   2 trans,trans-Farnesyl diphosphate + isopentenyl diphosphate → Geranylgeranyl diphosphate + diphosphate(4-)  (cytosol)
   Genes: CAGL0H05269g

945. geranylgeranyltranstransferase
   Geranylgeranyl diphosphate + isopentenyl diphosphate → all-trans-pentaprenyl diphosphate + diphosphate(4-)  (cytosol)

946. all-trans-Pentaprenyl diphosphate transport, mitochondrial
   all-trans-pentaprenyl diphosphate [mitochondrion] ⇌ all-trans-pentaprenyl diphosphate [cytosol]

947. farnesyl diphosphate transport (mitochondrial)
   2 trans,trans-Farnesyl diphosphate [mitochondrion] ⇌ 2 trans,trans-Farnesyl diphosphate [cytosol]

948. Isopentenyl diphosphate transport, mitochondrial
   isopentenyl diphosphate [cytosol] ⇌ isopentenyl diphosphate [mitochondrion]

949. trans-pentaprenyltranstransferase, mitochondrial
   isopentenyl diphosphate + all-trans-pentaprenyl diphosphate → all-trans-Hexaprenyl diphosphate + diphosphate(4-)  (mitochondrion)
   Genes: CAGL0C04257g

950. Hydroxybenzoate octaprenyltransferase, mitochondrial
   4-Hydroxybenzoate + all-trans-Hexaprenyl diphosphate → 3-Hexaprenyl-4-hydroxybenzoate + diphosphate(4-)  (mitochondrion)
   Genes: CAGL0C03652g

951. 3-Octaprenyl-4-hydroxybenzoate mitochondrial transport
   3-Hexaprenyl-4-hydroxybenzoate [cytosol] ⇌ 3-Hexaprenyl-4-hydroxybenzoate [mitochondrion]

952. leucyl-tRNA synthetase
   ATP + tRNA(Leu) + L-leucine → AMP + Leu-tRNA(Leu) + diphosphate(4-)  (cytosol)
   Genes: CAGL0J03652g

953. L-leucine transport in via proton antiport (vacuolar)
   hydrogen [vacuole] + L-leucine [cytosol] → hydrogen [cytosol] + L-leucine [vacuole]
   Genes: CAGL0D03036g

954. 3-Carboxy-4-methyl-2-oxopentanoate transport, diffusion, mitochondrial
   (2S)-2-isopropyl-3-oxosuccinic acid [cytosol] ⇌ (2S)-2-isopropyl-3-oxosuccinic acid [mitochondrion]

955. Lysyl-tRNA synthetase, mitochondrial
   ATP + L-lysine + tRNA(Lys) → AMP + L-lysyl-tRNA(Lys) + diphosphate(4-)  (mitochondrion)
   Genes: CAGL0J10230g

956. indole-3-acetate mitochondrial transport via diffusion
   indole-3-acetate [cytosol] ⇌ indole-3-acetate [mitochondrion]

957. L-aspartate transport out via proton symport, vacuolar
   L-aspartic acid [vacuole] + hydrogen [vacuole] → L-aspartic acid [cytosol] + hydrogen [cytosol]
   Genes: CAGL0G03619g or CAGL0H04587g

958. L-cystine transport via proton symport (vacuolar)
   hydrogen [vacuole] + L-Cystine [vacuole] → hydrogen [cytosol] + L-Cystine [cytosol]
   Genes: CAGL0M06985g

Subsystem: Transport, Inner Membrane